Glutathione metabolism in an organism or community that the file does not name
Subsystem of bin32.mdl (vicru93/Community-scale-metabolic-modelling-in-AD), a genome-scale metabolic model of an organism or community that the file does not name. It holds 3 reactions and 7 genes.
The model file names no subsystems; reactions are grouped by the subsystem or pathway that their identifiers have in BiGG, VMH, KEGG or MetaCyc, so a group may be only a fragment of its pathway.

- H2O2 + 2 GSH → 2 H2O + Oxidized glutathione in the cytosol. Glutathione:hydrogen-peroxide oxidoreductase (EC 1.11.1.9), encoded by bin32_IDBA_re-assembly_contigs.fa_assembly.RAST.CDS.1323 and bin32_IDBA_re-assembly_contigs.fa_assembly.RAST.CDS.1700.
- H2O + GSH ⇌ L-Glutamate + Cys-Gly in the cytosol. glutathione gamma-glutamylaminopeptidase (EC 2.3.2.2, 3.4.19.13), encoded by bin32_IDBA_re-assembly_contigs.fa_assembly.RAST.CDS.1972.
- H2O + Cys-Gly ⇌ Glycine + L-Cysteine in the cytosol. L-cysteinylglycine dipeptidase (EC 3.4.11.2, 3.4.13.-, 3.4.13.18, 3.4.11.23, 3.4.11.1), encoded by bin32_IDBA_re-assembly_contigs.fa_assembly.RAST.CDS.1758 and bin32_IDBA_re-assembly_contigs.fa_assembly.RAST.CDS.272 and bin32_IDBA_re-assembly_contigs.fa_assembly.RAST.CDS.1758_mRNA and bin32_IDBA_re-assembly_contigs.fa_assembly.RAST.CDS.272_mRNA.